A KEGG organism pathway
Organism: Cedecea lapagei (Prokaryotes > Bacteria > Enterobacteria > Cedecea)
Derived from the reference map by orthology, which does not show that the pathway is active here.

## Reactions
2-Hydroxymuconate <=> gamma-Oxalocrotonate (R03966, EC 5.3.2.6). Catalysed by 4-oxalocrotonate tautomerase: NCTC11466_01990, pptA (NCTC11466_02247).
Acetaldehyde => Acetyl-CoA. Acetaldehyde + CoA + NAD+ <=> Acetyl-CoA + NADH + H+ (R00228, EC 1.2.1.10). Catalysed by acetaldehyde dehydrogenase / alcohol dehydrogenase: adhE (NCTC11466_01951).
2-Hydroxy-5-methyl-cis,cis-muconate <=> 2-Oxo-5-methyl-cis-muconate (R05389, EC 5.3.2.6). Catalysed by 4-oxalocrotonate tautomerase: NCTC11466_01990, pptA.
2-Carboxy-2,5-dihydro-5-oxofuran-2-acetate => 2-Oxo-2,3-dihydrofuran-5-acetate. 2-Carboxy-2,5-dihydro-5-oxofuran-2-acetate <=> 2-Oxo-2,3-dihydrofuran-5-acetate + CO2 (R03470, EC 4.1.1.44). Catalysed by 4-carboxymuconolactone decarboxylase: NCTC11466_04269.
Phenol => 4-Hydroxybenzoate. 4-Hydroxybenzoate <=> Phenol + CO2 (R01238, EC 4.1.1.61). Catalysed by flavin prenyltransferase: pad1 (NCTC11466_01274).
1-Hydroxymethylnaphthalene => 1-Naphthaldehyde. 1-Hydroxymethylnaphthalene + NAD+ <=> 1-Naphthaldehyde + NADH + H+ (R06917, EC 1.1.1.1). Catalysed by S-(hydroxymethyl)glutathione dehydrogenase / alcohol dehydrogenase: frmA (NCTC11466_02379); acetaldehyde dehydrogenase / alcohol dehydrogenase: adhE; alcohol dehydrogenase, propanol-preferring: adhP (NCTC11466_00726).
(2-Naphthyl)methanol => 2-Naphthaldehyde. (2-Naphthyl)methanol + NAD+ <=> 2-Naphthaldehyde + NADH + H+ (R06927, EC 1.1.1.1). Catalysed by S-(hydroxymethyl)glutathione dehydrogenase / alcohol dehydrogenase: frmA; acetaldehyde dehydrogenase / alcohol dehydrogenase: adhE; alcohol dehydrogenase, propanol-preferring: adhP.

This pathway is Degradation of aromatic compounds - Cedecea lapagei.
KEGG pathway clap01220
Class: Pathway map

Microorganisms are known to be capable of degrading diverse chemical substances including man-made chemicals in the environment that are mostly aromatic compounds. This diagram illustrates combination patterns of reaction modules for biodegradation of aromatic compounds, consisting of three main types of ring dihydroxylation modules, followed by meta- or ortho-cleavage modules, together with an optional preprocessing module for converting methyl group to carboxyl group on the aromatic ring.
